outputB (diCenzo-GC/Tn-Core): Pyrimidine metabolism
Organism: an organism or community that the file does not name
29 reactions and 19 genes.
The model file names no subsystems; reactions are grouped by the subsystem or pathway that their identifiers have in BiGG, VMH, KEGG or MetaCyc, so a group may be only a fragment of its pathway.

1. ATP:nucleoside-diphosphate phosphatransferase, EC 2.7.4.6
   ATP + UDP <-> ADP + UTP  (cytosol)
   Genes: smc00595

2. UTP:ammonia ligase(ADP-forming), EC 6.3.4.2
   ATP + NH3 + UTP <-> 2 H+ + ADP + Phosphate + CTP  (cytosol)
   Genes: smc01025

3. ATP:nucleoside-diphosphate phosphatransferase, EC 2.7.4.6
   ATP + CDP <-> ADP + CTP  (cytosol)
   Genes: smc00595

4. CTP aminohydrolase, EC 3.5.4.13
   H+ + H2O + CTP -> NH3 + UTP  (cytosol)
   Genes: smc02218

5. UTP:ammonia ligase(ADP-forming), EC 6.3.4.2
   ATP + H2O + L-Glutamine + UTP -> 2 H+ + ADP + Phosphate + L-Glutamate + CTP  (cytosol)
   Genes: smc01025

6. ATP:CMP phosphotransferase, EC 2.7.4.14, 2.7.4.25
   ATP + dCMP <-> ADP + dCDP  (cytosol)
   Genes: smc00334

7. ATP:nucleoside-diphosphate phosphatransferase, EC 2.7.4.6
   ATP + dCDP <-> ADP + dCTP  (cytosol)
   Genes: smc00595

8. dCTP aminohydrolase, EC 3.5.4.13
   H+ + H2O + dCTP <-> NH3 + dUTP  (cytosol)
   Genes: smc02218

9. ATP:nucleoside-diphosphate phosphatransferase, EC 2.7.4.6
   ATP + dUDP <-> ADP + dUTP  (cytosol)
   Genes: smc00595

10. (S)-Dihydroorotate:oxygen oxidoreductase, EC 1.3.3.1, 1.3.98.1
   O2 + S-Dihydroorotate -> H2O2 + Orotate  (cytosol)
   Genes: smc02245

11. Orotidine-5'-phosphate:pyrophosphate phosphoribosyltransferase, EC 2.4.2.10
   PRPP + Orotate -> PPi + Orotidylic acid  (cytosol)
   Genes: smc02165

12. Orotidine-5'-phosphate carboxy-lyase, EC 4.1.1.23
   H+ + Orotidylic acid -> CO2 + UMP  (cytosol)
   Genes: smc00412

13. ATP:nucleoside-phosphate phosphotransferase, EC 2.7.4.14, 2.7.4.22, 2.7.4.4
   ATP + UMP <-> ADP + UDP  (cytosol)
   Genes: smc02099

14. Cytidine-5'-monophosphate phosphohydrolase, EC 3.1.3.5, 3.1.3.91
   H2O + CMP -> H+ + Phosphate + Cytidine  (cytosol)
   Genes: smc04018

15. ITP:cytidine 5'-phosphotransferase, EC 2.7.1.48
   Cytidine + ITP <-> CMP + IDP  (cytosol)
   Genes: smc00334

16. ATP:CMP phosphotransferase, EC 2.7.4.14, 2.7.4.25
   ATP + CMP <-> ADP + CDP  (cytosol)
   Genes: smc00334

17. Ribonucleotide reductase: CDP, EC 1.17.4.1
   trdrd + CDP -> H2O + trdox + dCDP  (cytosol)
   Genes: smc01237

18. TRDR, EC 1.6.4.5, 1.8.1.9
   H+ + trdox + NADPH <-> trdrd + NADP  (cytosol)
   Genes: smc01224

19. Ribonucleotide reductase: UDP, EC 1.17.4.1
   trdrd + UDP -> H2O + trdox + dUDP  (cytosol)
   Genes: smc01237

20. ATP:dTMP phosphotransferase, EC 2.7.4.4, 2.7.4.9
   ATP + dUMP <-> ADP + dUDP  (cytosol)
   Genes: smc02099

21. 2'-Deoxycytidine 5'-monophosphate phosphohydrolase, EC 3.1.3.-, 3.1.3.5
   H2O + dCMP -> H+ + Phosphate + Deoxycytidine  (cytosol)
   Genes: smc04018

22. 5,10-Methylenetetrahydrofolate:dUMP C-methyltransferase, EC 2.1.1.45
   dUMP + 5-10-Methylenetetrahydrofolate -> dTMP + Dihydrofolate  (cytosol)
   Genes: smc01444

23. ATP:dTMP phosphotransferase, EC 2.7.4.12, 2.7.4.13, 2.7.4.9
   ATP + dTMP <-> ADP + dTDP  (cytosol)
   Genes: smc01189

24. ATP:nucleoside-diphosphate phosphatransferase, EC 2.7.4.6
   ATP + dTDP <-> ADP + TTP  (cytosol)
   Genes: smc00595

25. Thymidylate 5'-phosphohydrolase, EC 3.1.3.35, 3.1.3.5
   H2O + dTMP -> H+ + Phosphate + Thymidine  (cytosol)
   Genes: smc04018

26. (S)-Dihydroorotate amidohydrolase, EC 3.5.2.3
   H2O + S-Dihydroorotate <-> H+ + N-Carbamoyl-L-aspartate  (cytosol)
   Genes: smc01361 or smc02166

27. 5'-nucleotidase (dUMP), EC 3.1.3.5
   H2O + dUMP -> H+ + Phosphate + Deoxyuridine  (cytosol)
   Genes: smc04018 or smc02063

28. Carbon-dioxide:L-glutamine amido-ligase (ADP-forming,, EC 6.3.5.5
   2 ATP + H2O + H2CO3 + L-Glutamine -> H+ + 2 ADP + Phosphate + L-Glutamate + Carbamoylphosphate  (cytosol)
   Genes: smc01569 and (smc01215)

29. Carbamoyl-phosphate:L-aspartate carbamoyltransferase, EC 2.1.3.2
   L-Aspartate + Carbamoylphosphate -> 2 H+ + Phosphate + N-Carbamoyl-L-aspartate  (cytosol)
   Genes: smc01360